# Exopolysaccharide biosynthesis - Helicobacter pylori 35A
KEGG pathway hpo00543
Organism: Helicobacter pylori 35A (Prokaryotes > Bacteria > Campylobacterota > Helicobacter)
Genes are placed on KEGG's reference pathway by orthology. The organism may not use every step.
Class: Metabolism > Glycan biosynthesis and metabolism

## Genes
cysE (HMPREF4655_21400): serine O-acetyltransferase [K00640; EC 2.3.1.30]
